Reactions with no subsystem in Lactobacillus iners (part 1 of 2)
Subsystem of Lactobacillus iners SPIN 2503V10-D (Tjmoutinho/Lactobacillus), a genome-scale metabolic model of Lactobacillus iners. It holds 227 reactions and 165 genes.

- H2O + N-Acyl-L-aspartate <-> L-Aspartate + Carboxylic acid in the cytosol. N-Acyl-L-aspartate amidohydrolase (EC 3.5.1.15), encoded by 879296_._3_._peg_._39.
- H2O + gly-asp-L <-> Glycine + L-Aspartate in the cytosol. aminopeptidase (EC 3.4.13.18), encoded by 879296_._3_._peg_._1275 or 879296_._3_._peg_._496.
- H2O + Gly-Phe <-> Glycine + L-Phenylalanine in the cytosol. Gly-Phe aminopeptidase (EC 3.4.11.2), encoded by 879296_._3_._peg_._1275 or 879296_._3_._peg_._496.
- H2O + L-alanylglycine <-> Glycine + L-Alanine in the cytosol. aminopeptidase (EC 3.4.13.18), encoded by 879296_._3_._peg_._1275 or 879296_._3_._peg_._496.
- H2O + Gly-Tyr <-> Glycine + L-Tyrosine in the cytosol. Gly-Try aminopeptidase (EC 3.4.11.2), encoded by 879296_._3_._peg_._1275 or 879296_._3_._peg_._496.
- H2O + Gly-Gln <-> Glycine + L-Glutamine in the cytosol. aminopeptidase (EC 3.4.13.18), encoded by 879296_._3_._peg_._1275 or 879296_._3_._peg_._496.
- H2O + Gly-Cys <-> Glycine + L-Cysteine in the cytosol. Gly-Cys aminopeptidase (EC 3.4.11.2), encoded by 879296_._3_._peg_._1275 or 879296_._3_._peg_._496.
- H2O + gly-glu-L <-> L-Glutamate + Glycine in the cytosol. methionyl aminopeptidase, encoded by 879296_._3_._peg_._1275 or 879296_._3_._peg_._496.
- ATP + L-Glutamate + 10-Formyltetrahydrofolate -> ADP + Phosphate + H+ + 10-Formyl-THF-L-glutamate in the cytosol. 10-Formyltetrahydrofolate:L-glutamate ligase (ADP-forming) (EC 6.3.2.12, 6.3.2.17), encoded by (879296_._3_._peg_._502 or 879296_._3_._peg_._968 or 879296_._3_._peg_._969) and (879296_._3_._peg_._502 or 879296_._3_._peg_._968 or 879296_._3_._peg_._969).
- H2O + ala-L-glu-L <-> L-Glutamate + L-Alanine in the cytosol. methionyl aminopeptidase, encoded by 879296_._3_._peg_._1275 or 879296_._3_._peg_._496.
- ATP + L-Glutamate + H+ <-> ADP + L-Glutamyl 1-phosphate in the cytosol. ATP:L-glutamate 1-phosphotransferase (EC 2.7.2.13), encoded by 879296_._3_._peg_._434.
- 41.2914 ATP + 0.00793966 NAD + 0.00793966 NADP + 0.00793966 CoA + 0.00793966 FAD + 0.00793966 Pyridoxal phosphate + 0.00793966 S-Adenosyl-L-methionine + 0.261005 L-Glutamate + 0.00793966 Heme + 0.00793966 Mn2+ + 0.409331 Glycine + 0.00793966 Zn2+ + 0.267561 L-Alanine + 0.0424026 GTP + 0.323695 L-Lysine + 0.148326 L-Aspartate + 0.00793966 GSH + 0.00793966 Sulfate + 0.193398 L-Arginine + 0.0261242 CTP + 0.261005 L-Glutamine + 0.216753 L-Serine + 0.00793966 TPP + 0.00793966 Cu2+ + 0.113498 L-Methionine + 0.0282247 UTP + 0.00793966 Ca2+ + 0.0544956 L-Tryptophan + 0.176189 L-Phenylalanine + 41.257 H+ + 0.11104 L-Tyrosine + 0.056954 L-Cysteine + 0.00793966 Tetrahydrofolate + 0.00793966 Cl- + 0.34746 L-Leucine + 0.018124 dATP + 0.00793966 Putrescine + 0.0819482 L-Histidine + 0.161028 L-Proline + 0.148326 L-Asparagine + 0.00793966 Co2+ + 0.307716 L-Valine + 0.186842 L-Threonine + 0.00793966 Calomide + 0.00793966 10-Formyltetrahydrofolate + 0.00793966 K+ + 0.00793966 Riboflavin + 0.00875424 dGTP + 0.00793966 Mg + 0.00793966 Spermidine + 0.270429 L-Isoleucine + 0.00793966 5-Methyltetrahydrofolate + 0.00875424 dCTP + 0.018124 TTP + 0.00793966 Siroheme + 0.00180606 Bactoprenyl diphosphate + 0.00793966 Fe2+ + 0.00793966 fe3 + 0.00180606 tcam + 0.00793966 ACP + 0.00793966 2-Demethylmenaquinone 8 + 0.00793966 Menaquinone 8 + 0.00858713 phosphatidylethanolamine dioctadecanoyl + 0.00858713 Phosphatidylglycerol dioctadecanoyl + 0.00793966 Ubiquinone-8 + 0.00180606 Peptidoglycan polymer (n subunits) + 0.00180606 glycerol teichoic acid (n=45), linked, unsubstituted + 0.00180606 glycerol teichoic acid (n=45), linked, D-ala substituted + 0.00180606 glycerol teichoic acid (n=45), linked, glucose substituted + 0.00858713 Diisoheptadecanoylphosphatidylethanolamine + 0.00858713 Dianteisoheptadecanoylphosphatidylethanolamine + 0.00858713 Diisoheptadecanoylphosphatidylglycerol + 0.00858713 Dianteisoheptadecanoylphosphatidylglycerol + 0.00180606 Stearoyllipoteichoic acid (n=24), linked, unsubstituted + 0.00180606 Isoheptadecanoyllipoteichoic acid (n=24), linked, unsubstituted + 0.00180606 Anteisoheptadecanoyllipoteichoic acid (n=24), linked, unsubstituted + 0.00180606 Stearoyllipoteichoic acid (n=24), linked, glucose substituted + 0.00180606 Isoheptadecanoyllipoteichoic acid (n=24), linked, glucose substituted + 0.00180606 Anteisoheptadecanoyllipoteichoic acid (n=24), linked, glucose substituted + 0.00180606 Stearoyllipoteichoic acid (n=24), linked, N-acetyl-D-glucosamine + 0.00180606 Isoheptadecanoyllipoteichoic acid (n=24), linked, N-acetyl-D-glucosamine + 0.00180606 Anteisoheptadecanoyllipoteichoic acid (n=24), linked, N-acetyl-D-glucosamine + 0.00180606 Stearoyllipoteichoic acid (n=24), linked, D-alanine substituted + 0.00180606 Isoheptadecanoyllipoteichoic acid (n=24), linked, D-alanine substituted + 0.00180606 Anteisoheptadecanoyllipoteichoic acid (n=24), linked, D-alanine substituted + 0.00858713 Stearoylcardiolipin (B. subtilis) + 0.00858713 Isoheptadecanoylcardiolipin (B. subtilis) + 0.00858713 Anteisoheptadecanoylcardiolipin (B. subtilis) + Protein biosynthesis + DNA replication + RNA transcription -> 45.354 H2O + 41.257 ADP + 41.2491 Phosphate + 0.184903 PPi + 0.00793966 Dimethylbenzimidazole + 0.00793966 Cobinamide + Biomass + 0.00793966 apo-ACP + 0.00722423 Peptidoglycan polymer (n-1 subunits) in the cytosol. GramPositiveBiomass auto biomass, no gene assigned.
- Undecaprenyl-diphospho-N-acetylmuramoyl--N-acetylglucosamine-L-ala-D-glu-meso-2-6-diaminopimeloyl-D-ala-D-ala + Peptidoglycan polymer (n-1 subunits) <-> Bactoprenyl diphosphate + Peptidoglycan polymer (n subunits) in the cytosol. Peptidoglycan subunit synthesis, encoded by 879296_._3_._peg_._1137 or 879296_._3_._peg_._887 or 879296_._3_._peg_._888.
- Prenol-45n teichoic acid-alanine substituted + Peptidoglycan polymer (n-1 subunits) -> H+ + Undecaprenylphosphate + glycerol teichoic acid (n=45), linked, D-ala substituted in the cytosol. Teichoic acid (D-alanine substituted) export (EC 3.6.3.40), no gene assigned.
- Prenol-45n teichoic acid + Peptidoglycan polymer (n-1 subunits) -> H+ + Undecaprenylphosphate + glycerol teichoic acid (n=45), linked, unsubstituted in the cytosol. Teichoic acid (unsubstituted) export (EC 3.6.3.40), no gene assigned.
- Prenol-45n teichoic acid-glucose substituted + Peptidoglycan polymer (n-1 subunits) -> H+ + Undecaprenylphosphate + glycerol teichoic acid (n=45), linked, glucose substituted in the cytosol. Teichoic acid (glucose substituted) export (EC 3.6.3.40), no gene assigned.
- H2O + ala-L-Thr-L <-> L-Alanine + L-Threonine in the cytosol. methionyl aminopeptidase, encoded by 879296_._3_._peg_._1275 or 879296_._3_._peg_._496.
- H2O + Ala-Gln <-> L-Alanine + L-Glutamine in the cytosol. aminopeptidase (EC 3.4.13.18), encoded by 879296_._3_._peg_._1275 or 879296_._3_._peg_._496.
- H2O + ala-L-asp-L <-> L-Alanine + L-Aspartate in the cytosol. aminopeptidase (EC 3.4.13.18), encoded by 879296_._3_._peg_._1275 or 879296_._3_._peg_._496.
- H2O + Ala-His <-> L-Alanine + L-Histidine in the cytosol. aminopeptidase (EC 3.4.13.18), encoded by 879296_._3_._peg_._1275 or 879296_._3_._peg_._496.
- H2O + H+ + met-L-ala-L <-> L-Alanine + L-Methionine in the cytosol. methionyl aminopeptidase, encoded by 879296_._3_._peg_._1275 or 879296_._3_._peg_._496.
- H2O + Gly-Met <-> Glycine + L-Methionine in the cytosol. aminopeptidase (EC 3.4.13.18), encoded by 879296_._3_._peg_._1275 or 879296_._3_._peg_._496.
- H2O + Gly-Leu <-> Glycine + L-Leucine in the cytosol. Gly-Leu aminopeptidase (EC 3.4.11.2), encoded by 879296_._3_._peg_._1275 or 879296_._3_._peg_._496.
- H2O + Glycodeoxycholate <-> Glycine + Deoxycholate in the cytosol. Glycodeoxycholate amidohydrolase (EC 3.5.1.24), encoded by 879296_._3_._peg_._398.
- H2O + gly-asn-L <-> Glycine + L-Asparagine in the cytosol. methionyl aminopeptidase, encoded by 879296_._3_._peg_._1275 or 879296_._3_._peg_._496.
- H2O + Taurodeoxycholate <-> Taurine + Deoxycholate in the cytosol. Taurodeoxycholate amidohydrolase (EC 3.5.1.24), encoded by 879296_._3_._peg_._398.
- ATP + L-Tyrosine + L-Cysteine + 1-deoxy-D-xylulose5-phosphate -> H2O + CO2 + PPi + AMP + L-Alanine + 2 H+ + 4-Methyl-5--2-phosphoethyl-thiazole + 4-Hydroxy-benzylalcohol in the cytosol. thiazole phosphate synthesis, encoded by 879296_._3_._peg_._506.
- H2O + O-Acylcarnitine <-> Carboxylic acid + H+ + Carnitine in the cytosol. O-Acylcarnitine acylhydrolase (EC 3.1.1.28), encoded by 879296_._3_._peg_._1041.
- 24 CDPglycerol + Diglucosyl-1,2 diisohexadecanoylglycerol <-> 24 CMP + 24 H+ + Isohexadecanoyllipoteichoic acid (n=24), linked, unsubstituted in the cytosol. isohexadecanoyl-lipoteichoic acid synthesis (n=24), linked, unsubstituted (EC 2.7.8.12), encoded by 879296_._3_._peg_._408.
- 24 ATP + 24 D-Alanine + Isohexadecanoyllipoteichoic acid (n=24), linked, unsubstituted -> 24 PPi + 24 AMP + 48 H+ + Isohexadecanoyllipoteichoic acid (n=24), linked, D-alanine substituted in the cytosol. isohexadecanoyl-lipoteichoic acid synthesis (n=24), unlinked, D-alanine substituted, encoded by 879296_._3_._peg_._731.
- 24 UDP-glucose + Isohexadecanoyllipoteichoic acid (n=24), linked, unsubstituted <-> 24 UDP + Isohexadecanoyllipoteichoic acid (n=24), linked, glucose substituted in the cytosol. isohexadecanoyl-lipoteichoic acid synthesis (n=24), linked, glucose substituted (EC 2.4.1.52), encoded by 879296_._3_._peg_._405.
- -> DNA replication in the cytosol. DNA replication, encoded by (879296_._3_._peg_._283 or 879296_._3_._peg_._284) and (879296_._3_._peg_._516 or 879296_._3_._peg_._517 or 879296_._3_._peg_._518) and (879296_._3_._peg_._768 or 879296_._3_._peg_._769) and (879296_._3_._peg_._942 or 879296_._3_._peg_._943) and 879296_._3_._peg_._1065 and 879296_._3_._peg_._1070 and 879296_._3_._peg_._1254 and 879296_._3_._peg_._296 and 879296_._3_._peg_._303 and 879296_._3_._peg_._304 and 879296_._3_._peg_._310 and 879296_._3_._peg_._333 and 879296_._3_._peg_._397 and 879296_._3_._peg_._765 and 879296_._3_._peg_._767 and 879296_._3_._peg_._772 and 879296_._3_._peg_._773 and 879296_._3_._peg_._868 and 879296_._3_._peg_._869.
- ATP + H+ + ribose-5-phosphate <-> ADP + Ribose 1,5-bisphosphate in the cytosol. ATP:D-ribose-5-phosphate 1-phosphotransferase (EC 2.7.1.18), encoded by 879296_._3_._peg_._1007.
- CTP + 1,2-diisohexadecanoyl-sn-glycerol 3-phosphate <-> PPi + H+ + CDP-1,2-diisohexadecanoylglycerol in the cytosol. isohexadecanoyl-phosphatidate cytidylyltransferase (EC 2.7.7.41), encoded by 879296_._3_._peg_._465.
- Glycerol-3-phosphate + CDP-1,2-diisohexadecanoylglycerol <-> CMP + Diisohexadecanoylphosphatidylglycerophosphate in the cytosol. isohexadecanoyl-CDPdiacylglycerol:sn-glycerol-3-phosphate 3-phosphatidyltransferase (EC 2.7.8.5), encoded by 879296_._3_._peg_._1032.
- CMP-N-acetylneuraminate + GT1a <-> CMP + H+ + GQ1 in the cytosol. rxn03463 (EC 2.4.99.8), encoded by 879296_._3_._peg_._489.
- ATP + Nucleoside phosphate <-> ADP + NDP in the cytosol. ATP:nucleoside-phosphate phosphotransferase (EC 2.7.4.4), encoded by 879296_._3_._peg_._945.
- CTP + 1,2-ditetradec-7-enoyl-sn-glycerol 3-phosphate <-> PPi + H+ + CDP-1,2-ditetradec-7-enoylglycerol in the cytosol. CDP-diacylglycerol synthetase (n-C14:1) (EC 2.7.7.41), encoded by 879296_._3_._peg_._465.
- Glycerol-3-phosphate + CDP-1,2-ditetradec-7-enoylglycerol <-> CMP + Phosphatidylglycerophosphate ditetradec-7-enoyl in the cytosol. Phosphatidylglycerol synthase (n-C14:1) (EC 2.7.8.5), encoded by 879296_._3_._peg_._1032.
- H2O + Glycerophosphoglycerol <-> H+ + Glycerol-3-phosphate + Glycerol in the cytosol. Glycerophosphodiester phosphodiesterase (Glycerophosphoglycerol) (EC 3.1.4.46), encoded by 879296_._3_._peg_._659.
- Glycerol-3-phosphate + CDP-1,2-diisopentadecanoylglycerol <-> CMP + Diisopentadecanoylphosphatidylglycerophosphate in the cytosol. isopentadecanoyl-CDPdiacylglycerol:sn-glycerol-3-phosphate 3-phosphatidyltransferase (EC 2.7.8.5), encoded by 879296_._3_._peg_._1032.
- Glycerol-3-phosphate + CDP-1,2-dianteisopentadecanoylglycerol <-> CMP + Dianteisopentadecanoylphosphatidylglycerophosphate in the cytosol. anteisopentadecanoyl-CDPdiacylglycerol:sn-glycerol-3-phosphate 3-phosphatidyltransferase (EC 2.7.8.5), encoded by 879296_._3_._peg_._1032.
- Glycerol-3-phosphate + CDP-1,2-dihexadecanoylglycerol <-> CMP + Phosphatidylglycerophosphate dihexadecanoyl in the cytosol. Phosphatidylglycerol synthase (n-C16:0) (EC 2.7.8.5), encoded by 879296_._3_._peg_._1032.
- Glycerol-3-phosphate + CDP-1,2-dioctadec-11-enoylglycerol <-> CMP + Phosphatidylglycerophosphate dioctadec-11-enoyl in the cytosol. Phosphatidylglycerol synthase (n-C18:1) (EC 2.7.8.5), encoded by 879296_._3_._peg_._1032.
- Glycerol-3-phosphate + CDP-1,2-dioctadecanoylglycerol <-> CMP + Phosphatidylglycerophosphate dioctadecanoyl in the cytosol. Phosphatidylglycerol synthase (n-C18:0) (EC 2.7.8.5), encoded by 879296_._3_._peg_._1032.
- Glycerol-3-phosphate + CDP-1,2-dianteisoheptadecanoylglycerol <-> CMP + Dianteisoheptadecanoylphosphatidylglycerophosphate in the cytosol. anteisoheptadecanoyl-CDPdiacylglycerol:sn-glycerol-3-phosphate 3-phosphatidyltransferase (EC 2.7.8.5), encoded by 879296_._3_._peg_._1032.
- H2O + Dianteisoheptadecanoylphosphatidylglycerophosphate -> Phosphate + H+ + Dianteisoheptadecanoylphosphatidylglycerol in the cytosol. anteisoheptadecanoyl-Phosphatidylglycerophosphate phosphohydrolase (EC 3.1.3.27), no gene assigned.
- 2 Dianteisoheptadecanoylphosphatidylglycerol -> Glycerol + Anteisoheptadecanoylcardiolipin (B. subtilis) in the cytosol. anteisoheptadecanoyl-cardiolipin synthase, no gene assigned.
- Glycerol-3-phosphate + CDP-1,2-ditetradecanoylglycerol <-> CMP + Phosphatidylglycerophosphate ditetradecanoyl in the cytosol. Phosphatidylglycerol synthase (n-C14:0) (EC 2.7.8.5), encoded by 879296_._3_._peg_._1032.
- Glycerol-3-phosphate + CDP-1,2-diisoheptadecanoylglycerol <-> CMP + Diisoheptadecanoylphosphatidylglycerophosphate in the cytosol. isoheptadecanoyl-CDPdiacylglycerol:sn-glycerol-3-phosphate 3-phosphatidyltransferase (EC 2.7.8.5), encoded by 879296_._3_._peg_._1032.
- H2O + Diisoheptadecanoylphosphatidylglycerophosphate -> Phosphate + H+ + Diisoheptadecanoylphosphatidylglycerol in the cytosol. isoheptadecanoyl-Phosphatidylglycerophosphate phosphohydrolase (EC 3.1.3.27), no gene assigned.
- 2 Diisoheptadecanoylphosphatidylglycerol -> Glycerol + Isoheptadecanoylcardiolipin (B. subtilis) in the cytosol. isoheptadecanoyl-cardiolipin synthase, no gene assigned.
- Glycerol-3-phosphate + CDP-1,2-diisotetradecanoylglycerol <-> CMP + Diisotetradecanoylphosphatidylglycerophosphate in the cytosol. isotetradecanoyl-CDPdiacylglycerol:sn-glycerol-3-phosphate 3-phosphatidyltransferase (EC 2.7.8.5), encoded by 879296_._3_._peg_._1032.
- Glycerol-3-phosphate + CDP-1,2-didodecanoylglycerol <-> CMP + Phosphatidylglycerophosphate didodecanoyl in the cytosol. Phosphatidylglycerol synthase (n-C12:0) (EC 2.7.8.5), encoded by 879296_._3_._peg_._1032.
- Glycerol-3-phosphate + CDP-1,2-dihexadec-9-enoylglycerol <-> CMP + Phosphatidylglycerophosphate dihexadec-9-enoyl in the cytosol. Phosphatidylglycerol synthase (n-C16:1) (EC 2.7.8.5), encoded by 879296_._3_._peg_._1032.
- Glycerol-3-phosphate + fa11coa -> CoA + 1-isoheptadecanoyl-sn-glycerol 3-phosphate in the cytosol. isoheptadecanoyl-glycerol-3-phosphate O-acyltransferase (EC 2.3.1.15), no gene assigned.
- fa11coa + 1-isoheptadecanoyl-sn-glycerol 3-phosphate -> CoA + H+ + 1,2-diisoheptadecanoyl-sn-glycerol 3-phosphate in the cytosol. isoheptadecanoyl-1-acylglycerol-3-phosphate O-acyltransferase (EC 2.3.1.51), no gene assigned.
- CTP + 1,2-diisoheptadecanoyl-sn-glycerol 3-phosphate <-> PPi + H+ + CDP-1,2-diisoheptadecanoylglycerol in the cytosol. isoheptadecanoyl-phosphatidate cytidylyltransferase (EC 2.7.7.41), encoded by 879296_._3_._peg_._465.
- L-Serine + CDP-1,2-diisoheptadecanoylglycerol -> CMP + 2 H+ + Diisoheptadecanoylphosphatidylserine in the cytosol. isoheptadecanoyl-CDPdiacylglycerol-serine O-phosphatidyltransferase (EC 2.7.8.8), no gene assigned.
- 2 H+ + Diisoheptadecanoylphosphatidylserine -> CO2 + Diisoheptadecanoylphosphatidylethanolamine in the cytosol. isoheptadecanoyl-phosphatidylserine decarboxylase (EC 4.1.1.65), no gene assigned.
- H2O + 1,2-diisoheptadecanoyl-sn-glycerol 3-phosphate -> Phosphate + H+ + 1,2-Diisoheptadecanoyl-sn-glycerol in the cytosol. isoheptadecanoyl-phosphatidic acid phosphatase (EC 3.1.3.4), no gene assigned.
- UDP-glucose + 1,2-Diisoheptadecanoyl-sn-glycerol -> UDP + Monoglucosyl-1,2 diisoheptadecanoylglycerol in the cytosol. isoheptadecanoyl-UDP-glucosyltransferase (monoglucosyl), no gene assigned.
- UDP-glucose + Monoglucosyl-1,2 diisoheptadecanoylglycerol -> UDP + Diglucosyl-1,2 diisoheptadecanoylglycerol in the cytosol. isoheptadecanoyl-UDP-glucosyltransferase (diglucosyl), no gene assigned.
- 24 CDPglycerol + Diglucosyl-1,2 diisoheptadecanoylglycerol <-> 24 CMP + 24 H+ + Isoheptadecanoyllipoteichoic acid (n=24), linked, unsubstituted in the cytosol. isoheptadecanoyl-lipoteichoic acid synthesis (n=24), linked, unsubstituted (EC 2.7.8.12), encoded by 879296_._3_._peg_._408.
- 24 UDP-glucose + Isoheptadecanoyllipoteichoic acid (n=24), linked, unsubstituted <-> 24 UDP + Isoheptadecanoyllipoteichoic acid (n=24), linked, glucose substituted in the cytosol. isoheptadecanoyl-lipoteichoic acid synthesis (n=24), linked, glucose substituted (EC 2.4.1.52), encoded by 879296_._3_._peg_._405.
- 24 ATP + 24 D-Alanine + Isoheptadecanoyllipoteichoic acid (n=24), linked, unsubstituted -> 24 PPi + 24 AMP + 48 H+ + Isoheptadecanoyllipoteichoic acid (n=24), linked, D-alanine substituted in the cytosol. isoheptadecanoyl-lipoteichoic acid synthesis (n=24), unlinked, D-alanine substituted, encoded by 879296_._3_._peg_._731.
- 24 UDP-N-acetylglucosamine + Isoheptadecanoyllipoteichoic acid (n=24), linked, unsubstituted -> 24 UDP + Isoheptadecanoyllipoteichoic acid (n=24), linked, N-acetyl-D-glucosamine in the cytosol. isoheptadecanoyl-lipoteichoic acid synthesis (n=24), linked, N-acetylglucosamine substituted (EC 2.7.8.-), no gene assigned.
- Glycerol-3-phosphate + fa12coa -> CoA + 1-anteisoheptadecanoyl-sn-glycerol 3-phosphate in the cytosol. anteisoheptadecanoyl-glycerol-3-phosphate O-acyltransferase (EC 2.3.1.15), no gene assigned.
- fa12coa + 1-anteisoheptadecanoyl-sn-glycerol 3-phosphate -> CoA + H+ + 1,2-dianteisoheptadecanoyl-sn-glycerol 3-phosphate in the cytosol. anteisoheptadecanoyl-1-acylglycerol-3-phosphate O-acyltransferase (EC 2.3.1.51), no gene assigned.
- CTP + 1,2-dianteisoheptadecanoyl-sn-glycerol 3-phosphate <-> PPi + H+ + CDP-1,2-dianteisoheptadecanoylglycerol in the cytosol. anteisoheptadecanoyl-phosphatidate cytidylyltransferase (EC 2.7.7.41), encoded by 879296_._3_._peg_._465.
- L-Serine + CDP-1,2-dianteisoheptadecanoylglycerol -> CMP + 2 H+ + Dianteisoheptadecanoylphosphatidylserine in the cytosol. anteisoheptadecanoyl-CDPdiacylglycerol-serine O-phosphatidyltransferase (EC 2.7.8.8), no gene assigned.
- 2 H+ + Dianteisoheptadecanoylphosphatidylserine -> CO2 + Dianteisoheptadecanoylphosphatidylethanolamine in the cytosol. anteisoheptadecanoyl-phosphatidylserine decarboxylase (EC 4.1.1.65), no gene assigned.
- H2O + 1,2-dianteisoheptadecanoyl-sn-glycerol 3-phosphate -> Phosphate + H+ + 1,2-Dianteisoheptadecanoyl-sn-glycerol in the cytosol. anteisoheptadecanoyl-phosphatidic acid phosphatase (EC 3.1.3.4), no gene assigned.
- UDP-glucose + 1,2-Dianteisoheptadecanoyl-sn-glycerol -> UDP + Monoglucosyl-1,2 dianteisoheptadecanoylglycerol in the cytosol. anteisoheptadecanoyl-UDP-glucosyltransferase (monoglucosyl), no gene assigned.
- UDP-glucose + Monoglucosyl-1,2 dianteisoheptadecanoylglycerol -> UDP + Diglucosyl-1,2 dianteisoheptadecanoylglycerol in the cytosol. anteisoheptadecanoyl-UDP-glucosyltransferase (diglucosyl), no gene assigned.
- 24 CDPglycerol + Diglucosyl-1,2 dianteisoheptadecanoylglycerol <-> 24 CMP + 24 H+ + Anteisoheptadecanoyllipoteichoic acid (n=24), linked, unsubstituted in the cytosol. anteisoheptadecanoyl-lipoteichoic acid synthesis (n=24), linked, unsubstituted (EC 2.7.8.12), encoded by 879296_._3_._peg_._408.
- 24 UDP-glucose + Anteisoheptadecanoyllipoteichoic acid (n=24), linked, unsubstituted <-> 24 UDP + Anteisoheptadecanoyllipoteichoic acid (n=24), linked, glucose substituted in the cytosol. anteisoheptadecanoyl-lipoteichoic acid synthesis (n=24), linked, glucose substituted (EC 2.4.1.52), encoded by 879296_._3_._peg_._405.
- 24 ATP + 24 D-Alanine + Anteisoheptadecanoyllipoteichoic acid (n=24), linked, unsubstituted -> 24 PPi + 24 AMP + 48 H+ + Anteisoheptadecanoyllipoteichoic acid (n=24), linked, D-alanine substituted in the cytosol. anteisoheptadecanoyl-lipoteichoic acid synthesis (n=24), unlinked, D-alanine substituted, encoded by 879296_._3_._peg_._731.
- 24 UDP-N-acetylglucosamine + Anteisoheptadecanoyllipoteichoic acid (n=24), linked, unsubstituted -> 24 UDP + Anteisoheptadecanoyllipoteichoic acid (n=24), linked, N-acetyl-D-glucosamine in the cytosol. anteisoheptadecanoyl-lipoteichoic acid synthesis (n=24), linked, N-acetylglucosamine substituted (EC 2.7.8.-), no gene assigned.
- 2 H+ + Glycerol-3-phosphate + ocdca -> H2O + 2-octadecanoyl-sn-glycerol 3-phosphate in the cytosol. Lysophospholipase L2 (2-acylglycerophosphotidate, n-C18:0) (EC 3.1.1.5), no gene assigned.
- H+ + ocdca + 2-octadecanoyl-sn-glycerol 3-phosphate -> H2O + 1,2-dioctadecanoyl-sn-glycerol 3-phosphate in the cytosol. Phospholipase A1 (phosphatidate, n-C18:0) (periplasm) (EC 3.1.1.32), no gene assigned.
- CTP + 1,2-dioctadecanoyl-sn-glycerol 3-phosphate <-> PPi + H+ + CDP-1,2-dioctadecanoylglycerol in the cytosol. CDP-diacylglycerol synthetase (n-C18:0) (EC 2.7.7.41), encoded by 879296_._3_._peg_._465.
- H2O + 1,2-dioctadecanoyl-sn-glycerol 3-phosphate -> Phosphate + H+ + 1,2-Diacyl-sn-glycerol dioctadecanoyl in the cytosol. Phosphatidate phosphatase (n-C18:0) (EC 3.1.3.4), no gene assigned.
- UDP-glucose + 1,2-Diacyl-sn-glycerol dioctadecanoyl -> UDP + Monoglucosyl-1,2 distearoylglycerol in the cytosol. stearoyl-UDP-glucosyltransferase (monoglucosyl), no gene assigned.
- UDP-glucose + Monoglucosyl-1,2 distearoylglycerol -> UDP + Diglucosyl-1,2 distearoylglycerol in the cytosol. stearoyl-UDP-glucosyltransferase (diglucosyl), no gene assigned.
- 24 CDPglycerol + Diglucosyl-1,2 distearoylglycerol <-> 24 CMP + 24 H+ + Stearoyllipoteichoic acid (n=24), linked, unsubstituted in the cytosol. stearoyl-lipoteichoic acid synthesis (n=24), linked, unsubstituted (EC 2.7.8.12), encoded by 879296_._3_._peg_._408.
- 24 UDP-glucose + Stearoyllipoteichoic acid (n=24), linked, unsubstituted <-> 24 UDP + Stearoyllipoteichoic acid (n=24), linked, glucose substituted in the cytosol. stearoyl-lipoteichoic acid synthesis (n=24), linked, glucose substituted (EC 2.4.1.52), encoded by 879296_._3_._peg_._405.
- 24 ATP + 24 D-Alanine + Stearoyllipoteichoic acid (n=24), linked, unsubstituted -> 24 PPi + 24 AMP + 48 H+ + Stearoyllipoteichoic acid (n=24), linked, D-alanine substituted in the cytosol. stearoyl-lipoteichoic acid synthesis (n=24), unlinked, D-alanine substituted, encoded by 879296_._3_._peg_._731.
- 24 UDP-N-acetylglucosamine + Stearoyllipoteichoic acid (n=24), linked, unsubstituted -> 24 UDP + Stearoyllipoteichoic acid (n=24), linked, N-acetyl-D-glucosamine in the cytosol. stearoyl-lipoteichoic acid synthesis (n=24), linked, N-acetylglucosamine substituted (EC 2.7.8.-), no gene assigned.
- CMP-N-acetylneuraminate + GD1a <-> CMP + H+ + GT1b in the cytosol. rxn03185 (EC 2.4.99.8), encoded by 879296_._3_._peg_._489.
- ATP + Volemulose <-> ADP + Sedoheptulose 1-phosphate in the cytosol. ATP:sedoheptulose 1-phosphotransferase (EC 2.7.1.3), encoded by 879296_._3_._peg_._70.
- NADH + 2 H+ + Riboflavin <-> NAD + Reduced riboflavin in the cytosol. reduced-riboflavin:NAD+ oxidoreductase (EC 1.5.1.30, 1.5.1.41), encoded by 879296_._3_._peg_._492.
- NAD + TTP <-> NADP + H+ + dTDP in the cytosol. NAD kinase (dTTP) (EC 2.7.1.23), encoded by 879296_._3_._peg_._1044.
- H2O + gly-pro-L -> Glycine + L-Proline in the cytosol. methionyl aminopeptidase, encoded by 879296_._3_._peg_._1275 or 879296_._3_._peg_._496.
- CTP + 1,2-diisotetradecanoyl-sn-glycerol 3-phosphate <-> PPi + H+ + CDP-1,2-diisotetradecanoylglycerol in the cytosol. isotetradecanoyl-phosphatidate cytidylyltransferase (EC 2.7.7.41), encoded by 879296_._3_._peg_._465.
- L-Lactate + Ubiquinone-8 -> Pyruvate + Ubiquinol-8 in the cytosol. lactate oxidation (EC 1.1.2.3), encoded by 879296_._3_._peg_._413 or 879296_._3_._peg_._631.
- H2O + H+ + Biuret <-> CO2 + NH3 + Urea in the cytosol. Biuret amidohydrolase (EC 3.5.1.84), encoded by 879296_._3_._peg_._343.
- ATP + NH3 + Undecaprenyl-diphospho-N-acetylmuramoyl-(N-acetylglucosamine)-L-alanyl-D-glutamyl-L-lysyl-D-alanyl-D-alanine -> ADP + Phosphate + H+ + Undecaprenyl-diphospho-N-acetylmuramoyl-(N-acetylglucosamine)-L-alanyl-D-glutaminyl-L-lysyl-D-alanyl-D-alanine in the cytosol. Undecaprenyl-diphospho-N-acetylmuramoyl-(N-acetylglucosamine)- (EC 6.3.1.2), encoded by 879296_._3_._peg_._1211.
- H+ + dATP + GMP <-> GDP + dADP in the cytosol. guanylate kinase (GMP:dATP), encoded by 879296_._3_._peg_._945.
- NAD + 5beta-Cholestane-3alpha,7alpha,26-triol <-> NADH + H+ + 3alpha,7alpha-Dihydroxy-5beta-cholestan-26-al in the cytosol. rxn03282 (EC 1.1.1.1), encoded by 879296_._3_._peg_._240.
- H2O + Brachiose -> 2 D-Glucose in the cytosol. Isomaltose 6-alpha-D-glucanohydrolase (EC 3.2.1.10), encoded by 879296_._3_._peg_._17.
- H2O + Maltopentaose <-> D-Glucose + Maltotetraose in the cytosol. Maltodextrin glucosidase (maltopentaose), encoded by 879296_._3_._peg_._17.
- H2O + Maltohexaose <-> D-Glucose + Maltopentaose in the cytosol. Maltodextrin glucosidase (maltohexaose), encoded by 879296_._3_._peg_._17.
- H2O + Maltotetraose <-> D-Glucose + Amylotriose in the cytosol. Maltodextrin glucosidase (maltotetraose), encoded by 879296_._3_._peg_._17.
- D-Glucose <-> D-Fructose in the cytosol. D-glucose aldose-ketose-isomerase (EC 5.3.1.5), encoded by 879296_._3_._peg_._1012.
- H2O + Maltoheptaose <-> D-Glucose + Maltohexaose in the cytosol. Maltodextrin glucosidase (maltoheptaose), encoded by 879296_._3_._peg_._17.
- -> RNA transcription in the cytosol. RNA transcription, encoded by 879296_._3_._peg_._1175 and 879296_._3_._peg_._203 and 879296_._3_._peg_._519 and 879296_._3_._peg_._614 and 879296_._3_._peg_._615 and 879296_._3_._peg_._726 and 879296_._3_._peg_._775 and 879296_._3_._peg_._794 and 879296_._3_._peg_._795.
- CTP + 1,2-didodecanoyl-sn-glycerol 3-phosphate <-> PPi + H+ + CDP-1,2-didodecanoylglycerol in the cytosol. CDP-diacylglycerol synthetase (n-C12:0) (EC 2.7.7.41), encoded by 879296_._3_._peg_._465.